Pathway: 2-Oxocarboxylic acid metabolism - Acidovorax carolinensis P4
KEGG pathway acip01210
Organism: Acidovorax carolinensis P4 (Prokaryotes > Bacteria > Betaproteobacteria > Acidovorax)
Projected from a reference pathway through KEGG orthologs, so not all of it need apply to this organism.
Only part of this genome's gene assignments is listed here.
Class: Pathway map

2-Oxocarboxylic acids, also called 2-oxo acids and alpha-keto acids, are the most elementary set of metabolites that includes pyruvate (2-oxopropanoate), 2-oxobutanoate, oxaloacetate (2-oxosuccinate) and 2-oxoglutarate. This diagram illustrates the architecture of chain extension and modification reaction modules for 2-oxocarboxylic acids. The chain extension module RM001 is a tricarboxylic pathway where acetyl-CoA derived carbon is used to extend the chain length by one. The chain modification modules RM002 (including RM032) and RM033, together with a reductive amination step (RC00006 or RC00036), generate basic and branched-chain amino acids, respectively. The modification module RM030 is used in the biosynthesis of glucosinolates, a class of plant secondary metabolites, for conversion to oxime followed by addition of thio-glucose moiety. Furthermore, the chain extension from 2-oxoadipate to 2-oxosuberate is followed by coenzyme B biosynthesis in methonogenic archaea.

## Citrate cycle, first carbon oxidation, oxaloacetate => 2-oxoglutarate (module M00010, complete in this genome)
1) Oxaloacetate + Acetyl-CoA => Citrate. Citrate + CoA <=> Acetyl-CoA + H2O + Oxaloacetate (R00351, EC 2.3.3.1, 2.3.3.5). Catalysed by citrate synthase: CBP36_06715, CBP36_20365, CBP36_20440, CBP36_20900; 2-methylcitrate synthase: CBP36_19000.
2) Citrate => Isocitrate. Citrate <=> cis-Aconitate + H2O (R01325, EC 4.2.1.3). Catalysed by aconitate hydratase: acnA (CBP36_05185); aconitate hydratase 2 / 2-methylisocitrate dehydratase: CBP36_06765. Then: Isocitrate <=> cis-Aconitate + H2O (R01900, EC 4.2.1.3). Catalysed by aconitate hydratase: acnA; aconitate hydratase 2 / 2-methylisocitrate dehydratase: CBP36_06765. Alternatively: Citrate <=> Isocitrate (R01324, EC 4.2.1.3). Catalysed by aconitate hydratase: acnA; aconitate hydratase 2 / 2-methylisocitrate dehydratase: CBP36_06765.
3) Isocitrate => 2-Oxoglutarate. Isocitrate + NADP+ <=> Oxalosuccinate + NADPH + H+ (R01899, EC 1.1.1.42). Catalysed by isocitrate dehydrogenase: CBP36_09130, CBP36_09135. Then: Oxalosuccinate <=> 2-Oxoglutarate + CO2 (R00268, EC 1.1.1.42). Catalysed by isocitrate dehydrogenase: CBP36_09130, CBP36_09135. Alternatively: Isocitrate + NADP+ <=> 2-Oxoglutarate + CO2 + NADPH + H+ (R00267, EC 1.1.1.42). Catalysed by isocitrate dehydrogenase: CBP36_09130, CBP36_09135.

## Ornithine biosynthesis, glutamate => ornithine (module M00028, complete in this genome)
1) L-Glutamate => N-Acetyl-L-glutamate. Acetyl-CoA + L-Glutamate <=> CoA + N-Acetyl-L-glutamate (R00259, EC 2.3.1.1). Catalysed by glutamate N-acetyltransferase / amino-acid N-acetyltransferase: CBP36_15500; amino-acid N-acetyltransferase: CBP36_10725.
2) N-Acetyl-L-glutamate => N-Acetyl-L-glutamate 5-phosphate. ATP + N-Acetyl-L-glutamate <=> ADP + N-Acetyl-L-glutamate 5-phosphate (R02649, EC 2.7.2.8). Catalysed by acetylglutamate kinase: CBP36_03095.
3) N-Acetyl-L-glutamate 5-phosphate => N-Acetyl-L-glutamate 5-semialdehyde. N-Acetyl-L-glutamate 5-semialdehyde + Orthophosphate + NADP+ <=> N-Acetyl-L-glutamate 5-phosphate + NADPH + H+ (R03443, EC 1.2.1.38). Catalysed by N-acetyl-gamma-glutamyl-phosphate reductase: CBP36_18730.
4) N-Acetyl-L-glutamate 5-semialdehyde => N-Acetylornithine. N-Acetylornithine + 2-Oxoglutarate <=> N-Acetyl-L-glutamate 5-semialdehyde + L-Glutamate (R02283, EC 2.6.1.11). Catalysed by acetylornithine/N-succinyldiaminopimelate aminotransferase: CBP36_05245.
5) N-Acetylornithine => L-Ornithine. N-Acetylornithine + H2O <=> Acetate + L-Ornithine (R00669, EC 3.5.1.16). Catalysed by acetylornithine deacetylase: CBP36_02305. Alternatively: N-Acetylornithine + L-Glutamate <=> L-Ornithine + N-Acetyl-L-glutamate (R02282, EC 2.3.1.35). Catalysed by glutamate N-acetyltransferase / amino-acid N-acetyltransferase: CBP36_15500.

## Leucine biosynthesis, 2-oxoisovalerate => 2-oxoisocaproate (module M00432, complete in this genome)
1) 3-Methyl-2-oxobutanoic acid + Acetyl-CoA => alpha-Isopropylmalate. alpha-Isopropylmalate + CoA <=> Acetyl-CoA + 3-Methyl-2-oxobutanoic acid + H2O (R01213, EC 2.3.3.13). Catalysed by 2-isopropylmalate synthase: CBP36_12540.
2) alpha-Isopropylmalate => (2R,3S)-3-Isopropylmalate. alpha-Isopropylmalate <=> 2-Isopropylmaleate + H2O (R03968, EC 4.2.1.33). Catalysed by 3-isopropylmalate/(R)-2-methylmalate dehydratase small subunit: CBP36_14225. Then: (2R,3S)-3-Isopropylmalate <=> 2-Isopropylmaleate + H2O (R04001, EC 4.2.1.33). Catalysed by 3-isopropylmalate/(R)-2-methylmalate dehydratase small subunit: CBP36_14225.
3) (2R,3S)-3-Isopropylmalate => 4-Methyl-2-oxopentanoate. (2R,3S)-3-Isopropylmalate + NAD+ <=> (2S)-2-Isopropyl-3-oxosuccinate + NADH + H+ (R04426, EC 1.1.1.85). Catalysed by 3-isopropylmalate dehydrogenase: CBP36_14230. Then: 4-Methyl-2-oxopentanoate + CO2 <=> (2S)-2-Isopropyl-3-oxosuccinate (R01652). Non-enzymatic.

## Further reactions
Pyruvate => (S)-2-Acetolactate. (S)-2-Acetolactate + CO2 <=> 2 Pyruvate (R00226, EC 2.2.1.6). Catalysed by acetolactate synthase I/II/III large subunit: CBP36_04665, CBP36_12560, CBP36_14465; acetolactate synthase I/III small subunit: CBP36_12555.
3-Methyl-2-oxobutanoic acid <=> L-Valine. L-Valine + 2-Oxoglutarate <=> 3-Methyl-2-oxobutanoic acid + L-Glutamate (R01214, EC 2.6.1.42). Catalysed by branched-chain amino acid aminotransferase: CBP36_01060.
2-Oxobutanoate => (S)-2-Aceto-2-hydroxybutanoate. Pyruvate + 2-Oxobutanoate <=> (S)-2-Aceto-2-hydroxybutanoate + CO2 (R08648, EC 2.2.1.6). Catalysed by acetolactate synthase I/II/III large subunit: CBP36_04665, CBP36_12560, CBP36_14465; acetolactate synthase I/III small subunit: CBP36_12555.
(S)-3-Methyl-2-oxopentanoic acid <=> L-Isoleucine. L-Isoleucine + 2-Oxoglutarate <=> (S)-3-Methyl-2-oxopentanoic acid + L-Glutamate (R02199, EC 2.6.1.42). Catalysed by branched-chain amino acid aminotransferase: CBP36_01060.
(R)-2-Methylmalate => 2-Methylmaleate. (R)-2-Methylmalate <=> 2-Methylmaleate + H2O (R03896, EC 4.2.1.35). Catalysed by 3-isopropylmalate/(R)-2-methylmalate dehydratase small subunit: CBP36_14225.
2-Methylmaleate => D-erythro-3-Methylmalate. 2-Methylmaleate + H2O <=> D-erythro-3-Methylmalate (R03898, EC 4.2.1.35). Catalysed by 3-isopropylmalate/(R)-2-methylmalate dehydratase small subunit: CBP36_14225.
D-erythro-3-Methylmalate => 2-Oxobutanoate. 2-Oxobutanoate + CO2 + NADH + H+ <=> D-erythro-3-Methylmalate + NAD+ (R00994, EC 1.1.1.85). Catalysed by 3-isopropylmalate dehydrogenase: CBP36_14230.
L-Aspartate => 4-Phospho-L-aspartate. ATP + L-Aspartate <=> ADP + 4-Phospho-L-aspartate (R00480, EC 2.7.2.4). Catalysed by aspartate kinase: CBP36_07075.
4-Phospho-L-aspartate => L-Aspartate 4-semialdehyde. L-Aspartate 4-semialdehyde + Orthophosphate + NADP+ <=> 4-Phospho-L-aspartate + NADPH + H+ (R02291, EC 1.2.1.11). Catalysed by aspartate-semialdehyde dehydrogenase: CBP36_14240.
2-Oxoglutarate <=> L-Glutamate. L-Alanine + 2-Oxoglutarate <=> Pyruvate + L-Glutamate (R00258, EC 2.6.1.2). Catalysed by alanine-synthesizing transaminase: CBP36_14140.
2-Oxoglutarate => Succinyl-CoA. 2-Oxoglutarate + CoA + NAD+ <=> Succinyl-CoA + CO2 + NADH + H+ (R08549, EC 1.2.1.105). Catalysed by 2-oxoglutarate dehydrogenase E1 component: CBP36_08815; dihydrolipoyl dehydrogenase: CBP36_08825, CBP36_09805, CBP36_10210; 2-oxoglutarate dehydrogenase E2 component (dihydrolipoamide succinyltransferase): CBP36_08820.
2-Oxoadipate => Glutaryl-CoA. 2-Oxoadipate + CoA + NAD+ <=> Glutaryl-CoA + CO2 + NADH + H+ (R01933, EC 1.2.1.-). Catalysed by dihydrolipoyl dehydrogenase: CBP36_08825, CBP36_09805, CBP36_10210; 2-oxoglutarate dehydrogenase E2 component (dihydrolipoamide succinyltransferase): CBP36_08820.
2-Oxoadipate <=> L-2-Aminoadipate. L-2-Aminoadipate + 2-Oxoglutarate <=> 2-Oxoadipate + L-Glutamate (R01939, EC 2.6.1.39). Catalysed by 2-aminoadipate transaminase: CBP36_16635.
Pyruvate => Acetyl-CoA. Pyruvate + CoA + NAD+ <=> Acetyl-CoA + CO2 + NADH + H+ (R00209, EC 1.2.1.104). Catalysed by pyruvate dehydrogenase E1 component: CBP36_09815; dihydrolipoyl dehydrogenase: CBP36_08825, CBP36_09805, CBP36_10210; pyruvate dehydrogenase E2 component (dihydrolipoyllysine-residue acetyltransferase): CBP36_09810.
3-Methyl-2-oxobutanoic acid => 2-Methylpropanoyl-CoA. 3-Methyl-2-oxobutanoic acid + CoA + NAD+ <=> 2-Methylpropanoyl-CoA + CO2 + NADH + H+ (R01210, EC 1.2.1.25). Catalysed by dihydrolipoyl dehydrogenase: CBP36_08825, CBP36_09805, CBP36_10210.
2-Oxobutanoate <=> (S)-2-Aminobutanoate. (S)-2-Aminobutanoate + 2-Oxoglutarate <=> 2-Oxobutanoate + L-Glutamate (R10991, EC 2.6.1.42). Catalysed by branched-chain amino acid aminotransferase: CBP36_01060.
(S)-3-Methyl-2-oxopentanoic acid => (S)-2-Methylbutanoyl-CoA. (S)-3-Methyl-2-oxopentanoic acid + CoA + NAD+ <=> (S)-2-Methylbutanoyl-CoA + CO2 + NADH + H+ (R03171, EC 1.2.1.25). Catalysed by dihydrolipoyl dehydrogenase: CBP36_08825, CBP36_09805, CBP36_10210.
alpha-Isopropylmalate => (2R,3S)-3-Isopropylmalate. (2R,3S)-3-Isopropylmalate <=> alpha-Isopropylmalate (R10170, EC 4.2.1.33). Catalysed by 3-isopropylmalate/(R)-2-methylmalate dehydratase small subunit: CBP36_14225.
(2R,3S)-3-Isopropylmalate => 4-Methyl-2-oxopentanoate. (2R,3S)-3-Isopropylmalate + NAD+ <=> 4-Methyl-2-oxopentanoate + CO2 + NADH + H+ (R10052, EC 1.1.1.85). Catalysed by 3-isopropylmalate dehydrogenase: CBP36_14230.
4-Methyl-2-oxopentanoate <=> L-Leucine. L-Leucine + 2-Oxoglutarate <=> 4-Methyl-2-oxopentanoate + L-Glutamate (R01090, EC 2.6.1.42). Catalysed by branched-chain amino acid aminotransferase: CBP36_01060.
4-Methyl-2-oxopentanoate => 3-Methylbutanoyl-CoA. 4-Methyl-2-oxopentanoate + CoA + NAD+ <=> 3-Methylbutanoyl-CoA + CO2 + NADH + H+ (R01651, EC 1.2.1.25). Catalysed by dihydrolipoyl dehydrogenase: CBP36_08825, CBP36_09805, CBP36_10210.
L-Alanine <=> Pyruvate. L-Alanine + Glyoxylate <=> Pyruvate + Glycine (R00369, EC 2.6.1.-). Catalysed by 2-aminoadipate transaminase: CBP36_16635.
Links 2-Oxo-5-methylthiopentanoic acid and Homomethionine. 2-Oxo-5-methylthiopentanoic acid + L-Amino acid <=> Homomethionine + 2-Oxo acid (R08622, EC 2.6.1.-). Catalysed by branched-chain amino acid aminotransferase: CBP36_01060.
Links 2-Oxo-6-methylthiohexanoic acid and Dihomomethionine. 2-Oxo-6-methylthiohexanoic acid + L-Amino acid <=> Dihomomethionine + 2-Oxo acid (R08626, EC 2.6.1.-). Catalysed by branched-chain amino acid aminotransferase: CBP36_01060.

## Modules complete in this genome
Valine/isoleucine biosynthesis, pyruvate => valine / 2-oxobutanoate => isoleucine (M00019)
Ornithine biosynthesis, glutamate => ornithine (M00028)
Citrate cycle, first carbon oxidation, oxaloacetate => 2-oxoglutarate (M00010)
Citrate cycle, second carbon oxidation, 2-oxoglutarate => oxaloacetate (M00011)
Leucine biosynthesis, 2-oxoisovalerate => 2-oxoisocaproate (M00432)
Pyruvate oxidation, pyruvate => acetyl-CoA (M00307)

## Related pathways
Citrate cycle (TCA cycle); Arginine biosynthesis; Alanine, aspartate and glutamate metabolism; Glycine, serine and threonine metabolism; Cysteine and methionine metabolism; Valine, leucine and isoleucine biosynthesis; Lysine biosynthesis; Lysine degradation; Pyruvate metabolism; Propanoate metabolism; Methane metabolism
